# Sulfur cycle - Brochothrix thermosphacta
KEGG pathway bths01320
Organism: Brochothrix thermosphacta (Prokaryotes > Bacteria > Bacilli > Brochothrix)
Genes are placed on KEGG's reference pathway by orthology. The organism may not use every step.
Class: Pathway map

## Reactions
* Hydrogen sulfide => L-Cysteine. O-Acetyl-L-serine + Hydrogen sulfide <=> L-Cysteine + Acetate (R00897, EC 2.5.1.47). Catalysed by cysteine synthase: cysK (CNY62_06235).

## Other genes on the map
* CNY62_01515: DoxX family protein [K16937; EC 1.8.5.2]
* CNY62_12050: DoxX family membrane protein [K16937; EC 1.8.5.2]

## Modules complete in this genome
* Cysteine biosynthesis, serine => cysteine (M00021)
